One subsystem of AGORA2 Streptococcus gallolyticus subsp gallolyticus TX20005, a genome-scale metabolic model of Streptococcus gallolyticus subsp gallolyticus TX20005, version 2.01: 11 reactions and 11 genes.

1. adenylsuccinate lyase, EC 4.3.2.2
   N6-(1,2-Dicarboxyethyl)-AMP ⇌ AMP + Fumarate  (cytosol)
   Genes: (HMPREF9352_RS00125 or purB [WP_009853197.1]) or (HMPREF9352_RS00125 or purB [WP_009853197.1])
   Rhea 16856; KEGG R01083; MetaNetX MNXR95493

2. adenylosuccinate lyase, EC 4.3.2.2
   (S)-2-[5-Amino-1-(5-phospho-D-ribosyl)imidazole-4-carboxamido]succinate ⇌ 5-Amino-1-(5-Phospho-D-ribosyl)imidazole-4-carboxamide + Fumarate  (cytosol)
   Genes: (purB [WP_009853197.1] or HMPREF9352_RS00125) or (purB [WP_009853197.1] or HMPREF9352_RS00125)
   MetaNetX MNXR95494

3. Phosphoribosylaminoimidazolecarboxamide Formyltransferase, EC 2.1.2.3
   10-Formyltetrahydrofolate + 5-Amino-1-(5-Phospho-D-ribosyl)imidazole-4-carboxamide ⇌ 5-Formamido-1-(5-phospho-D-ribosyl)imidazole-4-carboxamide + 5,6,7,8-Tetrahydrofolate  (cytosol)
   Genes: 545774.3.16_12.peg
   Rhea 22195; KEGG R04560; MetaNetX MNXR95639

4. IMP Cyclohydrolase, EC 2.1.2.3, 3.5.4.10
   H2O + IMP ⇌ 5-Formamido-1-(5-phospho-D-ribosyl)imidazole-4-carboxamide  (cytosol)
   Genes: 545774.3.16_12.peg
   Rhea 18448; KEGG R01127; MetaNetX MNXR100783

5. Glutamine Phosphoribosyldiphosphate Amidotransferase, EC 2.4.2.14
   L-glutamine + H2O + 5-Phospho-alpha-D-ribose 1-diphosphate → L-glutamate + Diphosphate + 5-Phospho-beta-D-ribosylamine  (cytosol)
   Genes: 545774.3.12.peg
   Rhea 14908; KEGG R01072; MetaNetX MNXR100287

6. phosphoribosylglycinamide synthetase, EC 6.3.4.13
   ATP + Glycine + 5-Phospho-beta-D-ribosylamine → ADP + N1-(5-Phospho-D-ribosyl)glycinamide + H+ + phosphate  (cytosol)
   Genes: 545774.3.17.peg
   MetaNetX MNXR69784

7. phosphoribosylglycinamide formyltransferase, irreversible, EC 2.1.2.2
   10-Formyltetrahydrofolate + N1-(5-Phospho-D-ribosyl)glycinamide → N2-Formyl-N1-(5-phospho-D-ribosyl)glycinamide + H+ + 5,6,7,8-Tetrahydrofolate  (cytosol)
   Genes: 545774.3.14_3.peg
   MetaNetX MNXR2551

8. Phosphoribosylformylglycinamidine Synthase, EC 6.3.5.3
   ATP + N2-Formyl-N1-(5-phospho-D-ribosyl)glycinamide + L-glutamine + H2O → ADP + 2-(Formamido)-N1-(5-phospho-D-ribosyl)acetamidine + L-glutamate + H+ + phosphate  (cytosol)
   Genes: 545774.3.11_5_6.peg or 545774.3.11_5_6.peg
   MetaNetX MNXR103165

9. phosphoribosylaminoimidazole synthase, EC 6.3.3.1
   ATP + 2-(Formamido)-N1-(5-phospho-D-ribosyl)acetamidine → ADP + 5-amino-1-(5-phospho-D-ribosyl)imidazole + 2 H+ + phosphate  (cytosol)
   Genes: 545774.3.13_8.peg
   MetaNetX MNXR103157

10. Phosphoribosylaminoimidazole carboxylase, EC 4.1.1.21
   5-amino-1-(5-phospho-D-ribosyl)imidazole + ATP + Bicarbonate → 5-amino-1-(5-phospho-D-ribosyl)imidazole-4-carboxylate + ADP + H+ + phosphate  (cytosol)
   Genes: 545774.3.19_22.peg or 545774.3.20_9.peg
   MetaNetX MNXR79878

11. phosphoribosylaminoimidazolesuccinocarboxamide synthase, EC 6.3.2.6
   5-amino-1-(5-phospho-D-ribosyl)imidazole-4-carboxylate + L-aspartate + ATP → (S)-2-[5-Amino-1-(5-phospho-D-ribosyl)imidazole-4-carboxamido]succinate + ADP + H+ + phosphate  (cytosol)
   Genes: 545774.3.10_10.peg
   MetaNetX MNXR103158

Genes: HMPREF9352_RS00125, purB, 545774.3.16_12.peg, 545774.3.19_22.peg, 545774.3.20_9.peg, 545774.3.14_3.peg, 545774.3.12.peg, 545774.3.17.peg, 545774.3.13_8.peg, 545774.3.10_10.peg, 545774.3.11_5_6.peg

Subsystem: Purine synthesis